A KEGG organism pathway
Organism: Luteipulveratus mongoliensis (Prokaryotes > Bacteria > Actinomycetota > Luteipulveratus) (part 1 of 8)
Genes are placed on KEGG's reference pathway by orthology. The organism may not use every step.

Reaction sequence 1 (genes listed for only part of it):
(1) Palmitoyl-CoA <=> trans-Hexadec-2-enoyl-CoA. Palmitoyl-CoA + FAD <=> trans-Hexadec-2-enoyl-CoA + FADH2 (R01279, EC 1.3.3.6, 1.3.8.7, 1.3.8.8). Catalysed by acyl-CoA oxidase: VV02_21660; acyl-CoA dehydrogenase: VV02_12750, VV02_17605, VV02_22045; long-chain-acyl-CoA dehydrogenase: VV02_00095.
(2) trans-Hexadec-2-enoyl-CoA <=> (S)-3-Hydroxyhexadecanoyl-CoA. (S)-3-Hydroxyhexadecanoyl-CoA <=> trans-Hexadec-2-enoyl-CoA + H2O (R04738, EC 4.2.1.17). Catalysed by enoyl-CoA hydratase: VV02_19145; 3-hydroxyacyl-CoA dehydrogenase / enoyl-CoA hydratase / 3-hydroxybutyryl-CoA epimerase: VV02_00105.
(3) (S)-3-Hydroxyhexadecanoyl-CoA <=> 3-Oxopalmitoyl-CoA. (S)-3-Hydroxyhexadecanoyl-CoA + NAD+ <=> 3-Oxopalmitoyl-CoA + NADH + H+ (R04737, EC 1.1.1.35). Catalysed by 3-hydroxyacyl-CoA dehydrogenase / enoyl-CoA hydratase / 3-hydroxybutyryl-CoA epimerase: VV02_00105.
(4) 3-Oxopalmitoyl-CoA <=> Tetradecanoyl-CoA + Acetyl-CoA. Tetradecanoyl-CoA + Acetyl-CoA <=> CoA + 3-Oxopalmitoyl-CoA (R03991, EC 2.3.1.16). Catalysed by acetyl-CoA acyltransferase: VV02_16280.
(5) Tetradecanoyl-CoA <=> trans-Tetradec-2-enoyl-CoA. Tetradecanoyl-CoA + FAD <=> trans-Tetradec-2-enoyl-CoA + FADH2 (R03990, EC 1.3.3.6, 1.3.8.7, 1.3.8.8). Catalysed by acyl-CoA oxidase: VV02_21660; acyl-CoA dehydrogenase: VV02_12750, VV02_17605, VV02_22045; long-chain-acyl-CoA dehydrogenase: VV02_00095.
(6) trans-Tetradec-2-enoyl-CoA <=> (S)-3-Hydroxytetradecanoyl-CoA. (S)-3-Hydroxytetradecanoyl-CoA <=> trans-Tetradec-2-enoyl-CoA + H2O (R04740, EC 4.2.1.17). Catalysed by enoyl-CoA hydratase: VV02_19145; 3-hydroxyacyl-CoA dehydrogenase / enoyl-CoA hydratase / 3-hydroxybutyryl-CoA epimerase: VV02_00105.
(7) (S)-3-Hydroxytetradecanoyl-CoA <=> 3-Oxotetradecanoyl-CoA. (S)-3-Hydroxytetradecanoyl-CoA + NAD+ <=> 3-Oxotetradecanoyl-CoA + NADH (R04739, EC 1.1.1.35). Catalysed by 3-hydroxyacyl-CoA dehydrogenase / enoyl-CoA hydratase / 3-hydroxybutyryl-CoA epimerase: VV02_00105.
(8) 3-Oxotetradecanoyl-CoA <=> Lauroyl-CoA + Acetyl-CoA. Lauroyl-CoA + Acetyl-CoA <=> CoA + 3-Oxotetradecanoyl-CoA (R03858, EC 2.3.1.16). Catalysed by acetyl-CoA acyltransferase: VV02_16280.
(9) Lauroyl-CoA <=> 2-trans-Dodecenoyl-CoA. Lauroyl-CoA + FAD <=> 2-trans-Dodecenoyl-CoA + FADH2 (R03857, EC 1.3.3.6, 1.3.8.7, 1.3.8.8). Catalysed by acyl-CoA oxidase: VV02_21660; acyl-CoA dehydrogenase: VV02_12750, VV02_17605, VV02_22045; long-chain-acyl-CoA dehydrogenase: VV02_00095.
(10) 2-trans-Dodecenoyl-CoA <=> (S)-3-Hydroxydodecanoyl-CoA. (S)-3-Hydroxydodecanoyl-CoA <=> 2-trans-Dodecenoyl-CoA + H2O (R04170, EC 4.2.1.17). Catalysed by enoyl-CoA hydratase: VV02_19145; 3-hydroxyacyl-CoA dehydrogenase / enoyl-CoA hydratase / 3-hydroxybutyryl-CoA epimerase: VV02_00105.
(11) (S)-3-Hydroxydodecanoyl-CoA <=> 3-Oxododecanoyl-CoA. (S)-3-Hydroxydodecanoyl-CoA + NAD+ <=> 3-Oxododecanoyl-CoA + NADH + H+ (R04741, EC 1.1.1.35). Catalysed by 3-hydroxyacyl-CoA dehydrogenase / enoyl-CoA hydratase / 3-hydroxybutyryl-CoA epimerase: VV02_00105.
(12) 3-Oxododecanoyl-CoA <=> Decanoyl-CoA + Acetyl-CoA. Decanoyl-CoA + Acetyl-CoA <=> CoA + 3-Oxododecanoyl-CoA (R04742, EC 2.3.1.16). Catalysed by acetyl-CoA acyltransferase: VV02_16280.
(13) Decanoyl-CoA <=> trans-Dec-2-enoyl-CoA. Decanoyl-CoA + FAD <=> trans-Dec-2-enoyl-CoA + FADH2 (R04754, EC 1.3.3.6, 1.3.8.7, 1.3.8.8). Catalysed by acyl-CoA oxidase: VV02_21660; acyl-CoA dehydrogenase: VV02_12750, VV02_17605, VV02_22045; long-chain-acyl-CoA dehydrogenase: VV02_00095.
(14) trans-Dec-2-enoyl-CoA <=> (S)-Hydroxydecanoyl-CoA. (S)-Hydroxydecanoyl-CoA <=> trans-Dec-2-enoyl-CoA + H2O (R04744, EC 4.2.1.17). Catalysed by enoyl-CoA hydratase: VV02_19145; 3-hydroxyacyl-CoA dehydrogenase / enoyl-CoA hydratase / 3-hydroxybutyryl-CoA epimerase: VV02_00105.
(15) (S)-Hydroxydecanoyl-CoA <=> 3-Oxodecanoyl-CoA. Reaction R04743. No gene is listed for this step.
(16) 3-Oxodecanoyl-CoA <=> Octanoyl-CoA + Acetyl-CoA. Octanoyl-CoA + Acetyl-CoA <=> CoA + 3-Oxodecanoyl-CoA (R03778, EC 2.3.1.16). Catalysed by acetyl-CoA acyltransferase: VV02_16280.
(17) Octanoyl-CoA <=> trans-Oct-2-enoyl-CoA. Octanoyl-CoA + FAD <=> trans-Oct-2-enoyl-CoA + FADH2 (R03777, EC 1.3.3.6, 1.3.8.7, 1.3.8.8). Catalysed by acyl-CoA oxidase: VV02_21660; acyl-CoA dehydrogenase: VV02_12750, VV02_17605, VV02_22045; long-chain-acyl-CoA dehydrogenase: VV02_00095.
(18) trans-Oct-2-enoyl-CoA <=> (S)-3-Hydroxyoctanoyl-CoA. (S)-3-Hydroxyoctanoyl-CoA <=> trans-Oct-2-enoyl-CoA + H2O (R04746, EC 4.2.1.17). Catalysed by enoyl-CoA hydratase: VV02_19145; 3-hydroxyacyl-CoA dehydrogenase / enoyl-CoA hydratase / 3-hydroxybutyryl-CoA epimerase: VV02_00105.
(19) (S)-3-Hydroxyoctanoyl-CoA <=> 3-Oxooctanoyl-CoA. (S)-3-Hydroxyoctanoyl-CoA + NAD+ <=> 3-Oxooctanoyl-CoA + NADH + H+ (R04745, EC 1.1.1.35). Catalysed by 3-hydroxyacyl-CoA dehydrogenase / enoyl-CoA hydratase / 3-hydroxybutyryl-CoA epimerase: VV02_00105.
(20) 3-Oxooctanoyl-CoA <=> Hexanoyl-CoA + Acetyl-CoA. Hexanoyl-CoA + Acetyl-CoA <=> CoA + 3-Oxooctanoyl-CoA (R04747, EC 2.3.1.16). Catalysed by acetyl-CoA acyltransferase: VV02_16280.
(21) Hexanoyl-CoA <=> trans-Hex-2-enoyl-CoA. Hexanoyl-CoA + FAD <=> trans-Hex-2-enoyl-CoA + FADH2 (R04751, EC 1.3.3.6, 1.3.8.7, 1.3.8.8). Catalysed by acyl-CoA oxidase: VV02_21660; acyl-CoA dehydrogenase: VV02_12750, VV02_17605, VV02_22045; long-chain-acyl-CoA dehydrogenase: VV02_00095.
(22) trans-Hex-2-enoyl-CoA <=> (S)-Hydroxyhexanoyl-CoA. (S)-Hydroxyhexanoyl-CoA <=> trans-Hex-2-enoyl-CoA + H2O (R04749, EC 4.2.1.17). Catalysed by enoyl-CoA hydratase: VV02_19145; 3-hydroxyacyl-CoA dehydrogenase / enoyl-CoA hydratase / 3-hydroxybutyryl-CoA epimerase: VV02_00105.
(23) (S)-Hydroxyhexanoyl-CoA <=> 3-Oxohexanoyl-CoA. (S)-Hydroxyhexanoyl-CoA + NAD+ <=> 3-Oxohexanoyl-CoA + NADH + H+ (R04748, EC 1.1.1.35). Catalysed by 3-hydroxyacyl-CoA dehydrogenase / enoyl-CoA hydratase / 3-hydroxybutyryl-CoA epimerase: VV02_00105.
(24) 3-Oxohexanoyl-CoA <=> Butanoyl-CoA + Acetyl-CoA. Acetyl-CoA + Butanoyl-CoA <=> CoA + 3-Oxohexanoyl-CoA (R01177, EC 2.3.1.16, 2.3.1.9). Catalysed by acetyl-CoA C-acetyltransferase: VV02_00110, VV02_08990, VV02_19370, VV02_21645; acetyl-CoA acyltransferase: VV02_16280.
(25) Butanoyl-CoA <=> Crotonoyl-CoA. Butanoyl-CoA + FAD <=> FADH2 + Crotonoyl-CoA (R01175, EC 1.3.3.6, 1.3.8.7). Catalysed by acyl-CoA oxidase: VV02_21660; acyl-CoA dehydrogenase: VV02_12750, VV02_17605, VV02_22045.
(26) Crotonoyl-CoA <=> (S)-3-Hydroxybutanoyl-CoA. (S)-3-Hydroxybutanoyl-CoA <=> Crotonoyl-CoA + H2O (R03026, EC 4.2.1.17). Catalysed by enoyl-CoA hydratase: VV02_19145; 3-hydroxyacyl-CoA dehydrogenase / enoyl-CoA hydratase / 3-hydroxybutyryl-CoA epimerase: VV02_00105.
(27) (S)-3-Hydroxybutanoyl-CoA <=> Acetoacetyl-CoA. (S)-3-Hydroxybutanoyl-CoA + NAD+ <=> Acetoacetyl-CoA + NADH + H+ (R01975, EC 1.1.1.35). Catalysed by 3-hydroxyacyl-CoA dehydrogenase / enoyl-CoA hydratase / 3-hydroxybutyryl-CoA epimerase: VV02_00105.
(28) Acetoacetyl-CoA <=> Acetyl-CoA. 2 Acetyl-CoA <=> CoA + Acetoacetyl-CoA (R00238, EC 2.3.1.16, 2.3.1.9). Catalysed by acetyl-CoA C-acetyltransferase: VV02_00110, VV02_08990, VV02_19370, VV02_21645; acetyl-CoA acyltransferase: VV02_16280.

Reaction sequence 2:
(1) Acetyl-CoA + Oxaloacetate <=> Citrate. Citrate + CoA <=> Acetyl-CoA + H2O + Oxaloacetate (R00351, EC 2.3.3.1). Catalysed by citrate synthase: VV02_17175, VV02_17185, VV02_20410.
(2) Citrate <=> Isocitrate. Citrate <=> cis-Aconitate + H2O (R01325, EC 4.2.1.3). Catalysed by aconitate hydratase: acnA (VV02_16390). Then: Isocitrate <=> cis-Aconitate + H2O (R01900, EC 4.2.1.3). Catalysed by aconitate hydratase: acnA. Alternatively: Citrate <=> Isocitrate (R01324, EC 4.2.1.3). Catalysed by aconitate hydratase: acnA.
(3) Isocitrate <=> 2-Oxoglutarate. Isocitrate + NADP+ <=> Oxalosuccinate + NADPH + H+ (R01899, EC 1.1.1.42). Catalysed by isocitrate dehydrogenase: VV02_09875. Then: Oxalosuccinate <=> 2-Oxoglutarate + CO2 (R00268, EC 1.1.1.42). Catalysed by isocitrate dehydrogenase: VV02_09875. Alternatively: Isocitrate + NADP+ <=> 2-Oxoglutarate + CO2 + NADPH + H+ (R00267, EC 1.1.1.42). Catalysed by isocitrate dehydrogenase: VV02_09875.
(4) 2-Oxoglutarate + Enzyme N6-(lipoyl)lysine => [Dihydrolipoyllysine-residue succinyltransferase] S-succinyldihydrolipoyllysine. 2-Oxoglutarate + Thiamin diphosphate <=> 3-Carboxy-1-hydroxypropyl-ThPP + CO2 (R00621, EC 1.2.4.2). Catalysed by multifunctional 2-oxoglutarate metabolism enzyme: kgd (VV02_19765). Then: 3-Carboxy-1-hydroxypropyl-ThPP + Enzyme N6-(lipoyl)lysine <=> [Dihydrolipoyllysine-residue succinyltransferase] S-succinyldihydrolipoyllysine + Thiamin diphosphate (R03316, EC 1.2.4.2). Catalysed by multifunctional 2-oxoglutarate metabolism enzyme: kgd. Alternatively: 2-Oxoglutarate + Enzyme N6-(lipoyl)lysine <=> [Dihydrolipoyllysine-residue succinyltransferase] S-succinyldihydrolipoyllysine + CO2 (R01700, EC 1.2.4.2). Catalysed by multifunctional 2-oxoglutarate metabolism enzyme: kgd.
(5) [Dihydrolipoyllysine-residue succinyltransferase] S-succinyldihydrolipoyllysine => Succinyl-CoA + Enzyme N6-(dihydrolipoyl)lysine. Succinyl-CoA + Enzyme N6-(dihydrolipoyl)lysine <=> CoA + [Dihydrolipoyllysine-residue succinyltransferase] S-succinyldihydrolipoyllysine (R02570, EC 2.3.1.61). Catalysed by multifunctional 2-oxoglutarate metabolism enzyme: kgd.
(6) Enzyme N6-(dihydrolipoyl)lysine <=> Enzyme N6-(lipoyl)lysine. Enzyme N6-(dihydrolipoyl)lysine + NAD+ <=> Enzyme N6-(lipoyl)lysine + NADH + H+ (R07618, EC 1.8.1.4). Catalysed by dihydrolipoyl dehydrogenase: VV02_13565, VV02_17155.
  Alternative to steps 4-5: 2-Oxoglutarate <=> Succinyl-CoA. 2 Reduced ferredoxin + Succinyl-CoA + CO2 + 2 H+ <=> 2 Oxidized ferredoxin + 2-Oxoglutarate + CoA (R01197, EC 1.2.7.11, 1.2.7.3). Catalysed by 2-oxoglutarate/2-oxoacid ferredoxin oxidoreductase subunit alpha: VV02_22025; 2-oxoglutarate/2-oxoacid ferredoxin oxidoreductase subunit beta: VV02_22030.
(7) Succinyl-CoA <=> Succinate. ATP + Succinate + CoA <=> ADP + Orthophosphate + Succinyl-CoA (R00405, EC 6.2.1.5). Catalysed by succinyl-CoA synthetase alpha subunit: VV02_09770; succinyl-CoA synthetase beta subunit: VV02_09765.
(8) Succinate <=> Fumarate. Quinone + Succinate <=> Hydroquinone + Fumarate (R02164, EC 1.3.5.1). Catalysed by succinate dehydrogenase flavoprotein subunit: sdhA (VV02_10010), sdhA (VV02_10025); succinate dehydrogenase iron-sulfur subunit: VV02_10015, VV02_10030; succinate dehydrogenase cytochrome b subunit: VV02_10020.
(9) Fumarate <=> (S)-Malate. (S)-Malate <=> Fumarate + H2O (R01082, EC 4.2.1.2). Catalysed by fumarate hydratase, class I: VV02_20795; fumarate hydratase, class II: aspA (VV02_09315).
(10) (S)-Malate <=> Oxaloacetate. (S)-Malate + NAD+ <=> Oxaloacetate + NADH + H+ (R00342, EC 1.1.1.37). Catalysed by malate dehydrogenase: VV02_09835.

Reaction sequence 3:
(1) beta-D-Glucose 6-phosphate <=> D-Glucono-1,5-lactone 6-phosphate. beta-D-Glucose 6-phosphate + NADP+ <=> D-Glucono-1,5-lactone 6-phosphate + NADPH + H+ (R02736, EC 1.1.1.363, 1.1.1.49). Catalysed by glucose-6-phosphate 1-dehydrogenase: VV02_14585, VV02_17690. Alternatively: beta-D-Glucose 6-phosphate + NAD+ <=> D-Glucono-1,5-lactone 6-phosphate + NADH + H+ (R10907, EC 1.1.1.363). Catalysed by glucose-6-phosphate 1-dehydrogenase: VV02_14585, VV02_17690.
(2) D-Glucono-1,5-lactone 6-phosphate <=> 6-Phospho-D-gluconate. D-Glucono-1,5-lactone 6-phosphate + H2O <=> 6-Phospho-D-gluconate (R02035, EC 3.1.1.31). Catalysed by 6-phosphogluconolactonase: VV02_14575; 6-phosphogluconolactonase: VV02_08320.
(3) 6-Phospho-D-gluconate <=> D-Ribulose 5-phosphate. 6-Phospho-D-gluconate + NADP+ <=> D-Ribulose 5-phosphate + CO2 + NADPH + H+ (R01528, EC 1.1.1.44). Catalysed by 6-phosphogluconate dehydrogenase: VV02_02400. Alternatively: 6-Phospho-D-gluconate + NAD+ <=> D-Ribulose 5-phosphate + CO2 + NADH + H+ (R10221, EC 1.1.1.343). Catalysed by 6-phosphogluconate dehydrogenase: VV02_02400.
(4) D-Ribulose 5-phosphate <=> D-Xylulose 5-phosphate (R01529, EC 5.1.3.1). Catalysed by ribulose-phosphate 3-epimerase: VV02_14090.
(5) From the product of step 3: D-Ribulose 5-phosphate <=> D-Ribose 5-phosphate. D-Ribose 5-phosphate <=> D-Ribulose 5-phosphate (R01056, EC 5.3.1.6). Catalysed by ribose 5-phosphate isomerase B: VV02_18580.
(6) D-Ribose 5-phosphate + D-Xylulose 5-phosphate <=> Sedoheptulose 7-phosphate + D-Glyceraldehyde 3-phosphate. Sedoheptulose 7-phosphate + D-Glyceraldehyde 3-phosphate <=> D-Ribose 5-phosphate + D-Xylulose 5-phosphate (R01641, EC 2.2.1.1). Catalysed by transketolase: VV02_14600.
(7) Sedoheptulose 7-phosphate + D-Glyceraldehyde 3-phosphate <=> D-Erythrose 4-phosphate + D-Fructose 6-phosphate (R08575, EC 2.2.1.2). Catalysed by transaldolase: VV02_14595.
(8) D-Erythrose 4-phosphate + D-Xylulose 5-phosphate <=> D-Fructose 6-phosphate + D-Glyceraldehyde 3-phosphate. D-Fructose 6-phosphate + D-Glyceraldehyde 3-phosphate <=> D-Erythrose 4-phosphate + D-Xylulose 5-phosphate (R01067, EC 2.2.1.1). Catalysed by transketolase: VV02_14600.
(9) D-Fructose 6-phosphate <=> alpha-D-Glucose 6-phosphate. alpha-D-Glucose 6-phosphate <=> D-Fructose 6-phosphate (R13199, EC 5.3.1.9). Catalysed by glucose-6-phosphate isomerase: VV02_14590; glucose/mannose-6-phosphate isomerase: VV02_10740.
(10) alpha-D-Glucose 6-phosphate <=> beta-D-Glucose 6-phosphate (R02739, EC 5.3.1.9). Catalysed by glucose-6-phosphate isomerase: VV02_14590; glucose/mannose-6-phosphate isomerase: VV02_10740.

Reaction sequence 4:
(1) Pyruvate <=> (S)-2-Acetolactate. (S)-2-Acetolactate + CO2 <=> 2 Pyruvate (R00226, EC 2.2.1.6). Catalysed by acetolactate synthase I/II/III large subunit: VV02_18965; acetolactate synthase I/III small subunit: VV02_18960.
(2) (S)-2-Acetolactate <=> 3-Hydroxy-3-methyl-2-oxobutanoic acid (R05071, EC 1.1.1.86). Catalysed by ketol-acid reductoisomerase: VV02_18955.
(3) 3-Hydroxy-3-methyl-2-oxobutanoic acid => (R)-2,3-Dihydroxy-3-methylbutanoate. (R)-2,3-Dihydroxy-3-methylbutanoate + NADP+ <=> 3-Hydroxy-3-methyl-2-oxobutanoic acid + NADPH + H+ (R04440, EC 1.1.1.86). Catalysed by ketol-acid reductoisomerase: VV02_18955.
  Alternative to steps 2-3: (S)-2-Acetolactate => (R)-2,3-Dihydroxy-3-methylbutanoate. (R)-2,3-Dihydroxy-3-methylbutanoate + NADP+ <=> (S)-2-Acetolactate + NADPH + H+ (R04439, EC 1.1.1.86). Catalysed by ketol-acid reductoisomerase: VV02_18955.
(4) (R)-2,3-Dihydroxy-3-methylbutanoate <=> 3-Methyl-2-oxobutanoic acid. (R)-2,3-Dihydroxy-3-methylbutanoate <=> 3-Methyl-2-oxobutanoic acid + H2O (R04441, EC 4.2.1.9). Catalysed by dihydroxy-acid dehydratase: VV02_18980.
(5) 3-Methyl-2-oxobutanoic acid <=> L-Valine. L-Valine + 2-Oxoglutarate <=> 3-Methyl-2-oxobutanoic acid + L-Glutamate (R01214, EC 2.6.1.42). Catalysed by branched-chain amino acid aminotransferase: VV02_14995, VV02_18925.
(6) New starting compound: 2-Oxobutanoate <=> (S)-2-Aceto-2-hydroxybutanoate. Pyruvate + 2-Oxobutanoate <=> (S)-2-Aceto-2-hydroxybutanoate + CO2 (R08648, EC 2.2.1.6). Catalysed by acetolactate synthase I/II/III large subunit: VV02_18965; acetolactate synthase I/III small subunit: VV02_18960.
(7) (S)-2-Aceto-2-hydroxybutanoate <=> (R)-3-Hydroxy-3-methyl-2-oxopentanoate (R05069, EC 1.1.1.86). Catalysed by ketol-acid reductoisomerase: VV02_18955.
(8) (R)-3-Hydroxy-3-methyl-2-oxopentanoate => (R)-2,3-Dihydroxy-3-methylpentanoate. (R)-2,3-Dihydroxy-3-methylpentanoate + NADP+ <=> (R)-3-Hydroxy-3-methyl-2-oxopentanoate + NADPH + H+ (R05068, EC 1.1.1.86). Catalysed by ketol-acid reductoisomerase: VV02_18955.
(9) (R)-2,3-Dihydroxy-3-methylpentanoate <=> (S)-3-Methyl-2-oxopentanoic acid. (R)-2,3-Dihydroxy-3-methylpentanoate <=> (S)-3-Methyl-2-oxopentanoic acid + H2O (R05070, EC 4.2.1.9). Catalysed by dihydroxy-acid dehydratase: VV02_18980.
(10) (S)-3-Methyl-2-oxopentanoic acid <=> L-Isoleucine. L-Isoleucine + 2-Oxoglutarate <=> (S)-3-Methyl-2-oxopentanoic acid + L-Glutamate (R02199, EC 2.6.1.42). Catalysed by branched-chain amino acid aminotransferase: VV02_14995, VV02_18925.

Reaction sequence 5:
(1) 5-Phospho-alpha-D-ribose 1-diphosphate + L-Glutamine <=> 5-Phosphoribosylamine. 5-Phosphoribosylamine + Diphosphate + L-Glutamate <=> L-Glutamine + 5-Phospho-alpha-D-ribose 1-diphosphate + H2O (R01072, EC 2.4.2.14). Catalysed by amidophosphoribosyltransferase: VV02_06470.
(2) 5-Phosphoribosylamine <=> 5'-Phosphoribosylglycinamide. ATP + 5-Phosphoribosylamine + Glycine <=> ADP + Orthophosphate + 5'-Phosphoribosylglycinamide (R04144, EC 6.3.4.13). Catalysed by phosphoribosylamine---glycine ligase: VV02_06320.
(3) 5'-Phosphoribosylglycinamide <=> 5'-Phosphoribosyl-N-formylglycinamide. 10-Formyltetrahydrofolate + 5'-Phosphoribosylglycinamide <=> Tetrahydrofolate + 5'-Phosphoribosyl-N-formylglycinamide (R04325, EC 2.1.2.2). Catalysed by phosphoribosylglycinamide formyltransferase 1: VV02_09785.
(4) 5'-Phosphoribosyl-N-formylglycinamide <=> 2-(Formamido)-N1-(5'-phosphoribosyl)acetamidine. ATP + 5'-Phosphoribosyl-N-formylglycinamide + L-Glutamine + H2O <=> ADP + Orthophosphate + 2-(Formamido)-N1-(5'-phosphoribosyl)acetamidine + L-Glutamate (R04463, EC 6.3.5.3). Catalysed by phosphoribosylformylglycinamidine synthase: VV02_06360.
(5) 2-(Formamido)-N1-(5'-phosphoribosyl)acetamidine <=> Aminoimidazole ribotide. ATP + 2-(Formamido)-N1-(5'-phosphoribosyl)acetamidine <=> ADP + Orthophosphate + Aminoimidazole ribotide (R04208, EC 6.3.3.1). Catalysed by phosphoribosylformylglycinamidine cyclo-ligase: VV02_06475.
(6) Aminoimidazole ribotide <=> 5-Carboxyamino-1-(5-phospho-D-ribosyl)imidazole. ATP + Aminoimidazole ribotide + HCO3- <=> ADP + Orthophosphate + 5-Carboxyamino-1-(5-phospho-D-ribosyl)imidazole (R07404, EC 6.3.4.18). Catalysed by 5-(carboxyamino)imidazole ribonucleotide synthase: VV02_10455.
(7) 5-Carboxyamino-1-(5-phospho-D-ribosyl)imidazole <=> 1-(5-Phospho-D-ribosyl)-5-amino-4-imidazolecarboxylate (R07405, EC 5.4.99.18). Catalysed by 5-(carboxyamino)imidazole ribonucleotide mutase: VV02_10460.
(8) 1-(5-Phospho-D-ribosyl)-5-amino-4-imidazolecarboxylate <=> 1-(5'-Phosphoribosyl)-5-amino-4-(N-succinocarboxamide)-imidazole. ATP + 1-(5-Phospho-D-ribosyl)-5-amino-4-imidazolecarboxylate + L-Aspartate <=> ADP + Orthophosphate + 1-(5'-Phosphoribosyl)-5-amino-4-(N-succinocarboxamide)-imidazole (R04591, EC 6.3.2.6). Catalysed by phosphoribosylaminoimidazole-succinocarboxamide synthase: VV02_06530.
(9) 1-(5'-Phosphoribosyl)-5-amino-4-(N-succinocarboxamide)-imidazole <=> 1-(5'-Phosphoribosyl)-5-amino-4-imidazolecarboxamide. 1-(5'-Phosphoribosyl)-5-amino-4-(N-succinocarboxamide)-imidazole <=> Fumarate + 1-(5'-Phosphoribosyl)-5-amino-4-imidazolecarboxamide (R04559, EC 4.3.2.2). Catalysed by adenylosuccinate lyase: VV02_25560.
(10) 1-(5'-Phosphoribosyl)-5-amino-4-imidazolecarboxamide <=> 1-(5'-Phosphoribosyl)-5-formamido-4-imidazolecarboxamide. 10-Formyltetrahydrofolate + 1-(5'-Phosphoribosyl)-5-amino-4-imidazolecarboxamide <=> Tetrahydrofolate + 1-(5'-Phosphoribosyl)-5-formamido-4-imidazolecarboxamide (R04560, EC 2.1.2.3). Catalysed by phosphoribosylaminoimidazolecarboxamide formyltransferase / IMP cyclohydrolase: purH (VV02_09790).
(11) 1-(5'-Phosphoribosyl)-5-formamido-4-imidazolecarboxamide <=> IMP. IMP + H2O <=> 1-(5'-Phosphoribosyl)-5-formamido-4-imidazolecarboxamide (R01127, EC 3.5.4.10). Catalysed by phosphoribosylaminoimidazolecarboxamide formyltransferase / IMP cyclohydrolase: purH.

Reaction sequence 6:
(1) alpha-D-Glucose <=> alpha-D-Glucose 6-phosphate. ATP + alpha-D-Glucose <=> ADP + alpha-D-Glucose 6-phosphate (R01786, EC 2.7.1.2). Catalysed by glucokinase: VV02_02355, VV02_16890, VV02_16895. Alternatively: Polyphosphate + alpha-D-Glucose <=> Polyphosphate + alpha-D-Glucose 6-phosphate (R02189, EC 2.7.1.63). Catalysed by polyphosphate glucokinase: VV02_13465.
(2) alpha-D-Glucose 6-phosphate <=> D-Fructose 6-phosphate. Reaction R13199 (VV02_14590, VV02_10740), as in step 9 of reaction sequence 3.
(3) D-Fructose 6-phosphate <=> D-Fructose 1,6-bisphosphate. ATP + D-Fructose 6-phosphate <=> ADP + D-Fructose 1,6-bisphosphate (R00756, EC 2.7.1.11). Catalysed by ATP-dependent phosphofructokinase / diphosphate-dependent phosphofructokinase: VV02_03655.
(4) D-Fructose 1,6-bisphosphate <=> Glycerone phosphate + D-Glyceraldehyde 3-phosphate (R01068, EC 4.1.2.13). Catalysed by fructose-bisphosphate aldolase, class II: VV02_02345, VV02_06210.
(5) Glycerone phosphate <=> D-Glyceraldehyde 3-phosphate. D-Glyceraldehyde 3-phosphate <=> Glycerone phosphate (R01015, EC 5.3.1.1). Catalysed by triosephosphate isomerase (TIM): VV02_14560.
(6) D-Glyceraldehyde 3-phosphate <=> 3-Phospho-D-glyceroyl phosphate. D-Glyceraldehyde 3-phosphate + Orthophosphate + NAD+ <=> 3-Phospho-D-glyceroyl phosphate + NADH + H+ (R01061, EC 1.2.1.12). Catalysed by glyceraldehyde 3-phosphate dehydrogenase (phosphorylating): VV02_14550.
(7) 3-Phospho-D-glyceroyl phosphate <=> 3-Phospho-D-glycerate. ATP + 3-Phospho-D-glycerate <=> ADP + 3-Phospho-D-glyceroyl phosphate (R01512, EC 2.7.2.3). Catalysed by phosphoglycerate kinase: pgk (VV02_14555).
(8) 3-Phospho-D-glycerate <=> 2-Phospho-D-glycerate. 2-Phospho-D-glycerate <=> 3-Phospho-D-glycerate (R01518, EC 5.4.2.11). Catalysed by 2,3-bisphosphoglycerate-dependent phosphoglycerate mutase: VV02_07275.
(9) 2-Phospho-D-glycerate <=> Phosphoenolpyruvate. 2-Phospho-D-glycerate <=> Phosphoenolpyruvate + H2O (R00658, EC 4.2.1.11). Catalysed by enolase 1/2/3: eno (VV02_08875).
(10) Phosphoenolpyruvate <=> Pyruvate. ATP + Pyruvate <=> ADP + Phosphoenolpyruvate (R00200, EC 2.7.1.40). Catalysed by pyruvate kinase: VV02_14250.

Reaction sequence 7:
(1) 5-Phospho-alpha-D-ribose 1-diphosphate <=> 1-(5-Phospho-D-ribosyl)-ATP. 1-(5-Phospho-D-ribosyl)-ATP + Diphosphate <=> ATP + 5-Phospho-alpha-D-ribose 1-diphosphate (R01071, EC 2.4.2.17). Catalysed by ATP phosphoribosyltransferase: VV02_14130.
(2) 1-(5-Phospho-D-ribosyl)-ATP <=> Phosphoribosyl-AMP. 1-(5-Phospho-D-ribosyl)-ATP + H2O <=> Phosphoribosyl-AMP + Diphosphate (R04035, EC 3.6.1.31). Catalysed by phosphoribosyl-ATP pyrophosphohydrolase: hisE (VV02_14125).
(3) Phosphoribosyl-AMP <=> 5-(5-Phospho-D-ribosylaminoformimino)-1-(5-phosphoribosyl)-imidazole-4-carboxamide. Phosphoribosyl-AMP + H2O <=> 5-(5-Phospho-D-ribosylaminoformimino)-1-(5-phosphoribosyl)-imidazole-4-carboxamide (R04037, EC 3.5.4.19). Catalysed by phosphoribosyl-AMP cyclohydrolase: VV02_14190.
(4) 5-(5-Phospho-D-ribosylaminoformimino)-1-(5-phosphoribosyl)-imidazole-4-carboxamide <=> N-(5'-Phospho-D-1'-ribulosylformimino)-5-amino-1-(5''-phospho-D-ribosyl)-4-imidazolecarboxamide (R04640, EC 5.3.1.16). Catalysed by phosphoribosyl isomerase A: VV02_13525.
(5) N-(5'-Phospho-D-1'-ribulosylformimino)-5-amino-1-(5''-phospho-D-ribosyl)-4-imidazolecarboxamide <=> D-erythro-1-(Imidazol-4-yl)glycerol 3-phosphate. N-(5'-Phospho-D-1'-ribulosylformimino)-5-amino-1-(5''-phospho-D-ribosyl)-4-imidazolecarboxamide + L-Glutamine <=> D-erythro-1-(Imidazol-4-yl)glycerol 3-phosphate + 1-(5'-Phosphoribosyl)-5-amino-4-imidazolecarboxamide + L-Glutamate (R04558, EC 4.3.2.10). Catalysed by imidazole glycerol-phosphate synthase subunit HisF: VV02_14155; imidazole glycerol-phosphate synthase subunit HisH: VV02_13520.
(6) D-erythro-1-(Imidazol-4-yl)glycerol 3-phosphate <=> 3-(Imidazol-4-yl)-2-oxopropyl phosphate. D-erythro-1-(Imidazol-4-yl)glycerol 3-phosphate <=> 3-(Imidazol-4-yl)-2-oxopropyl phosphate + H2O (R03457, EC 4.2.1.19). Catalysed by imidazoleglycerol-phosphate dehydratase: VV02_13510.
(7) 3-(Imidazol-4-yl)-2-oxopropyl phosphate <=> L-Histidinol phosphate. L-Histidinol phosphate + 2-Oxoglutarate <=> 3-(Imidazol-4-yl)-2-oxopropyl phosphate + L-Glutamate (R03243, EC 2.6.1.9). Catalysed by histidinol-phosphate aminotransferase: VV02_13505, VV02_25260.
(8) L-Histidinol phosphate <=> L-Histidinol. L-Histidinol phosphate + H2O <=> L-Histidinol + Orthophosphate (R03013, EC 3.1.3.15). Catalysed by histidinol-phosphatase: VV02_19890.
(9) L-Histidinol <=> L-Histidinal. L-Histidinol + NAD+ <=> L-Histidinal + NADH + H+ (R03012, EC 1.1.1.23). Catalysed by histidinol dehydrogenase: VV02_13500.
(10) L-Histidinal <=> L-Histidine. L-Histidinal + H2O + NAD+ <=> L-Histidine + NADH + H+ (R01163, EC 1.1.1.23). Catalysed by histidinol dehydrogenase: VV02_13500.

Reaction sequence 8:
(1) L-Aspartate <=> 4-Phospho-L-aspartate. ATP + L-Aspartate <=> ADP + 4-Phospho-L-aspartate (R00480, EC 2.7.2.4). Catalysed by aspartate kinase: VV02_23815.
(2) 4-Phospho-L-aspartate <=> L-Aspartate 4-semialdehyde. L-Aspartate 4-semialdehyde + Orthophosphate + NADP+ <=> 4-Phospho-L-aspartate + NADPH + H+ (R02291, EC 1.2.1.11). Catalysed by aspartate-semialdehyde dehydrogenase: VV02_23805, VV02_23810.
(3) L-Aspartate 4-semialdehyde <=> (2S,4S)-4-Hydroxy-2,3,4,5-tetrahydrodipicolinate. L-Aspartate 4-semialdehyde + Pyruvate <=> (2S,4S)-4-Hydroxy-2,3,4,5-tetrahydrodipicolinate + H2O (R10147, EC 4.3.3.7). Catalysed by 4-hydroxy-tetrahydrodipicolinate synthase: VV02_18240.
(4) (2S,4S)-4-Hydroxy-2,3,4,5-tetrahydrodipicolinate <=> 2,3,4,5-Tetrahydrodipicolinate. 2,3,4,5-Tetrahydrodipicolinate + NAD+ + H2O <=> (2S,4S)-4-Hydroxy-2,3,4,5-tetrahydrodipicolinate + NADH + H+ (R04198, EC 1.17.1.8). Catalysed by 4-hydroxy-tetrahydrodipicolinate reductase: VV02_18325. Alternatively: 2,3,4,5-Tetrahydrodipicolinate + NADP+ + H2O <=> (2S,4S)-4-Hydroxy-2,3,4,5-tetrahydrodipicolinate + NADPH + H+ (R04199, EC 1.17.1.8). Catalysed by 4-hydroxy-tetrahydrodipicolinate reductase: VV02_18325.
(5) 2,3,4,5-Tetrahydrodipicolinate <=> N-Succinyl-2-L-amino-6-oxoheptanedioate. Succinyl-CoA + 2,3,4,5-Tetrahydrodipicolinate + H2O <=> CoA + N-Succinyl-2-L-amino-6-oxoheptanedioate (R04365, EC 2.3.1.117). Catalysed by 2,3,4,5-tetrahydropyridine-2,6-dicarboxylate N-succinyltransferase: VV02_20395.
(6) N-Succinyl-2-L-amino-6-oxoheptanedioate <=> N-Succinyl-LL-2,6-diaminoheptanedioate. N-Succinyl-LL-2,6-diaminoheptanedioate + 2-Oxoglutarate <=> N-Succinyl-2-L-amino-6-oxoheptanedioate + L-Glutamate (R04475, EC 2.6.1.17). Catalysed by acetylornithine/N-succinyldiaminopimelate aminotransferase: argD (VV02_13710); N-succinyldiaminopimelate aminotransferase: VV02_11950.
(7) N-Succinyl-LL-2,6-diaminoheptanedioate <=> LL-2,6-Diaminoheptanedioate. N-Succinyl-LL-2,6-diaminoheptanedioate + H2O <=> Succinate + LL-2,6-Diaminoheptanedioate (R02734, EC 3.5.1.18). Catalysed by succinyl-diaminopimelate desuccinylase: VV02_20380.
(8) LL-2,6-Diaminoheptanedioate <=> meso-2,6-Diaminoheptanedioate (R02735, EC 5.1.1.7). Catalysed by diaminopimelate epimerase: VV02_17855.
(9) meso-2,6-Diaminoheptanedioate <=> L-Lysine. meso-2,6-Diaminoheptanedioate <=> L-Lysine + CO2 (R00451, EC 4.1.1.20). Catalysed by diaminopimelate decarboxylase: VV02_08755, VV02_19640, VV02_24235.

Reaction sequence 9:
(1) Cob(II)yrinate a,c diamide <=> Adenosyl cobyrinate a,c diamide. 2 ATP + 2 Cob(II)yrinate a,c diamide + [Reduced NADPH---hemoprotein reductase] <=> 2 Triphosphate + 2 Adenosyl cobyrinate a,c diamide + [Oxidized NADPH---hemoprotein reductase] (R12184, EC 2.5.1.17). Catalysed by cob(I)alamin adenosyltransferase: VV02_19435; cob(I)alamin adenosyltransferase: VV02_21300.
(2) Adenosyl cobyrinate a,c diamide <=> Adenosyl cobyrinate hexaamide. Adenosyl cobyrinate a,c diamide + 4 L-Glutamine + 4 ATP + 4 H2O <=> Adenosyl cobyrinate hexaamide + 4 L-Glutamate + 4 Orthophosphate + 4 ADP (R05225, EC 6.3.5.10). Catalysed by adenosylcobyric acid synthase: VV02_21260.
(3) Adenosyl cobyrinate hexaamide <=> Adenosyl cobinamide. ATP + Adenosyl cobyrinate hexaamide + (R)-1-Aminopropan-2-ol <=> ADP + Orthophosphate + Adenosyl cobinamide (R07302, EC 6.3.1.10). Catalysed by adenosylcobinamide-phosphate synthase: VV02_21270.
(4) Adenosyl cobinamide <=> Adenosyl cobinamide phosphate. Adenosyl cobinamide + ATP <=> Adenosyl cobinamide phosphate + ADP (R05221, EC 2.7.1.156). Catalysed by adenosylcobinamide kinase / adenosylcobinamide-phosphate guanylyltransferase: VV02_17130. Alternatively: Adenosyl cobinamide + GTP <=> Adenosyl cobinamide phosphate + GDP (R06558, EC 2.7.1.156). Catalysed by adenosylcobinamide kinase / adenosylcobinamide-phosphate guanylyltransferase: VV02_17130.
  Alternative to steps 3-4: Adenosyl cobyrinate hexaamide <=> Adenosyl cobinamide phosphate. Adenosyl cobyrinate hexaamide + D-1-Aminopropan-2-ol O-phosphate + ATP <=> Adenosyl cobinamide phosphate + ADP + Orthophosphate (R06529, EC 6.3.1.10). Catalysed by adenosylcobinamide-phosphate synthase: VV02_21270.
(5) Adenosyl cobinamide phosphate <=> Adenosine-GDP-cobinamide. Adenosyl cobinamide phosphate + GTP <=> Adenosine-GDP-cobinamide + Diphosphate (R05222, EC 2.7.7.62). Catalysed by adenosylcobinamide kinase / adenosylcobinamide-phosphate guanylyltransferase: VV02_17130.
(6) New starting compound: Dimethylbenzimidazole <=> N1-(5-Phospho-alpha-D-ribosyl)-5,6-dimethylbenzimidazole. Nicotinate D-ribonucleotide + Dimethylbenzimidazole <=> Nicotinate + N1-(5-Phospho-alpha-D-ribosyl)-5,6-dimethylbenzimidazole + H+ (R04148, EC 2.4.2.21). Catalysed by nicotinate-nucleotide--dimethylbenzimidazole phosphoribosyltransferase: VV02_21275.
(7) N1-(5-Phospho-alpha-D-ribosyl)-5,6-dimethylbenzimidazole <=> alpha-Ribazole. N1-(5-Phospho-alpha-D-ribosyl)-5,6-dimethylbenzimidazole + H2O <=> alpha-Ribazole + Orthophosphate (R04594, EC 3.1.3.73). Catalysed by ribonuclease H / adenosylcobalamin/alpha-ribazole phosphatase: VV02_13375.
(8) Adenosine-GDP-cobinamide + alpha-Ribazole <=> Cobamide coenzyme. Cobamide coenzyme + GMP <=> Adenosine-GDP-cobinamide + alpha-Ribazole (R05223, EC 2.7.8.26). Catalysed by adenosylcobinamide-GDP ribazoletransferase: VV02_17135.

This pathway is Metabolic pathways - Luteipulveratus mongoliensis.
KEGG pathway lmoi01100
Class: Pathway map
